One subsystem of AGORA2 Erysipelotrichaceae nov ERR1022417, a genome-scale metabolic model of Erysipelotrichaceae nov ERR1022417, version 2.01: 15 reactions and 14 genes.

1. Adenosylhomocysteinase, EC 3.3.1.1
   S-Adenosyl-L-homocysteine + H2O ⇌ Adenosine + L-homocysteine  (cytosol)
   Genes: ERR1022417.contigs.RAST.CDS.528

2. O-Acetyl-L-homoserine acetate-lyase, EC 2.5.1.49
   O-Acetyl-L-homoserine + Reduced thioredoxin + thiosulfate(2-) ⇌ Acetate + H+ + L-homocysteine + Sulfite + Oxidized thioredoxin  (cytosol)
   Genes: ERR1022417.contigs.RAST.CDS.1910 or ERR1022417.contigs.RAST.CDS.3498

3. cysteine synthase (Thiosulfate), EC 2.5.1.47
   O-Acetyl-L-serine + Reduced thioredoxin + thiosulfate(2-) ⇌ Acetate + L-cysteine + H+ + Sulfite + Oxidized thioredoxin  (cytosol)
   Genes: ERR1022417.contigs.RAST.CDS.1335

4. Cysteine Desulfhydrase, EC 4.4.1.1
   L-cysteine + H2O → Hydrogen sulfide + Ammonium + Pyruvate  (cytosol)
   Genes: ERR1022417.contigs.RAST.CDS.1630

5. O-acetylhomoserine (thiol)-lyase, EC 2.5.1.49
   O-Acetyl-L-homoserine + Hydrogen sulfide → Acetate + H+ + L-homocysteine  (cytosol)
   Genes: ERR1022417.contigs.RAST.CDS.1910 or ERR1022417.contigs.RAST.CDS.3498

6. 5-MethyltetrahydrofolateL-homocysteine S-methyltransferase, EC 2.1.1.13
   5-Methyltetrahydrofolate + L-homocysteine ⇌ H+ + L-methionine + 5,6,7,8-Tetrahydrofolate  (cytosol)
   Genes: ERR1022417.contigs.RAST.CDS.3407 or ERR1022417.contigs.RAST.CDS.3408

7. Methionine Adenosyltransferase, EC 2.5.1.6
   ATP + H2O + L-methionine → S-Adenosyl-L-methionine + phosphate + Diphosphate  (cytosol)
   Genes: ERR1022417.contigs.RAST.CDS.1419 or ERR1022417.contigs.RAST.CDS.2773

8. cysteine synthase, EC 2.5.1.47
   O-Acetyl-L-serine + Hydrogen sulfide → Acetate + L-cysteine + H+  (cytosol)
   Genes: ERR1022417.contigs.RAST.CDS.1335

9. O-succinylhomoserine lyase (H2S), irreversible, EC 4.2.99.9
   Hydrogen sulfide + O-Succinyl-L-homoserine → H+ + L-homocysteine + Succinate  (cytosol)
   Genes: ERR1022417.contigs.RAST.CDS.1910 or ERR1022417.contigs.RAST.CDS.3498

10. S-adenosylhomocysteine nucleosidase reversible, EC 3.2.2.9
   S-Adenosyl-L-homocysteine + H2O ⇌ Adenine + S-Ribosyl-L-homocysteine  (cytosol)
   Genes: ERR1022417.contigs.RAST.CDS.1847 and ERR1022417.contigs.RAST.CDS.1847

11. S-ribosylhomocysteine cleavage enzyme, EC 4.4.1.21
   S-Ribosyl-L-homocysteine → 4,5-dihydroxy-2,3-pentanedione + L-homocysteine  (cytosol)
   Genes: ERR1022417.contigs.RAST.CDS.2153

12. cystathionine b-lyase, EC 4.4.1.8
   L-cystathionine + H2O → L-homocysteine + Ammonium + Pyruvate  (cytosol)
   Genes: ERR1022417.contigs.RAST.CDS.1630

13. homoserine O-succinyltransferase, EC 2.3.1.46
   L-homoserine + Succinyl-CoA → CoA + O-Succinyl-L-homoserine  (cytosol)
   Genes: ERR1022417.contigs.RAST.CDS.1909

14. Serine acetyltransferase (EC 2.3.1.30)
   Acetyl-CoA + L-serine → O-Acetyl-L-serine + CoA  (cytosol)
   Genes: ERR1022417.contigs.RAST.CDS.1336

15. L-Serine Ammonia-Lyase Ec:4.3.1.17
   L-serine → Ammonium + Pyruvate  (cytosol)
   Genes: ERR1022417.contigs.RAST.CDS.2872 and ERR1022417.contigs.RAST.CDS.2872

Subsystem: Methionine and cysteine metabolism